blankName (saracardoso/Metabolic_Models): Glycerophospholipid metabolism
Organism: Homo sapiens
94 reactions and 109 genes.

1. MAR00448, EC 2.7.1.30
   ATP + glycerol => ADP + H+ + sn-glycerol-3-phosphate  (mitochondria)
   Genes: GK5 or GK2 or GK or GK3
   Evidence: PMID 6316940

2. MAR00579, EC 2.3.1.15
   sn-glycerol-3-phosphate + acyl-CoA pool => CoA + 1-acylglycerol-3P pool  (mitochondria)
   Genes: GPAM or GPAT3 or GPAT4 or GPAT2
   Evidence: PMID 12573444, 17170135, 17389595

3. MAR00580, EC 2.3.1.51
   1-acylglycerol-3P pool + acyl-CoA pool => CoA + phosphatidate-CL pool  (mitochondria)
   Genes: ABHD5 or AGPAT4 or MBOAT2 or AGPAT5 or AGPAT3 or AGPAT2 or MBOAT1 or LCLAT1 or AGPAT1
   Evidence: PMID 16620771

4. MAR00581, EC 2.7.7.41
   CTP + H+ + phosphatidate-CL pool => CDP-diacylglycerol-CL pool + PPi  (mitochondria)
   Genes: CDS2 or CDS1
   Evidence: PMID 1330695, 9115637

5. MAR00582, EC 2.7.8.5
   CDP-diacylglycerol-CL pool + sn-glycerol-3-phosphate => CMP + H+ + PGP-CL pool  (mitochondria)
   Genes: PGS1
   Evidence: PMID 10799718, 12531542, 566612

6. MAR00584, EC 3.1.3.27
   H2O + PGP-CL pool => PG-CL pool + Pi  (mitochondria)
   Evidence: PMID 10799718, 12531542, 566612

7. MAR00586, EC 2.7.8.-
   CDP-diacylglycerol-CL pool + PG-CL pool => CL pool + CMP + H+  (mitochondria)
   Genes: CRLS1
   Evidence: PMID 10799718, 12531542, 1550861, 566612, 7833797

8. MAR00481, EC 1.1.1.8
   DHAP + H+ + NADH => NAD+ + sn-glycerol-3-phosphate  (peroxisome)
   Genes: GPD1L or GPD1
   Evidence: PMID 17045662, 7772607 Closed in the default model.

9. MAR00589, EC 2.3.1.51
   1-acylglycerol-3P pool + acyl-CoA pool => CoA + phosphatidate-LD-PC pool  (cytosol)
   Genes: ABHD5 or AGPAT4 or MBOAT2 or AGPAT5 or AGPAT3 or AGPAT2 or MBOAT1 or LCLAT1 or AGPAT1
   Evidence: PMID 16620771

10. MAR00597, EC 3.1.3.4
   H2O + phosphatidate-LD-PC pool => 1,2-diacylglycerol-LD-PC pool + Pi  (cytosol)
   Genes: PLPP1 or LPIN2 or PLPPR2 or PLPPR4 or PLPPR3 or LPIN3 or LPIN1 or PLPP2 or PLPP5 or PLPP3 or PLPP4
   Evidence: PMID 8403799, 9370313

11. MAR00625, EC 2.7.8.2
   1,2-diacylglycerol-LD-PC pool + CDP-choline => CMP + H+ + PC-LD pool  (cytosol)
   Genes: CHPT1 or CEPT1
   Evidence: PMID 3029085, 6295501

12. MAR00623, EC 2.7.8.29
   PC-LD pool + serine => choline + PS-LD pool  (cytosol)
   Genes: PTDSS1
   Evidence: PMID 10718344, 10600531

13. MAR00636, EC 2.7.1.32
   ATP + choline => ADP + H+ + phosphocholine  (cytosol)
   Genes: CHKB or CHKA
   Evidence: PMID 11964179, 1618328, 199433, 9370318

14. MAR00638, EC 2.7.7.15
   CTP + H+ + phosphocholine => CDP-choline + PPi  (cytosol)
   Genes: PCYT1B or PCYT1A
   Evidence: PMID 10480912, 2557076, 8385107, 9593753

15. MAR00468, EC 2.7.8.2
   1,2-diacylglycerol-bile-PC pool + CDP-choline => bile-PC pool + CMP + H+  (cytosol)
   Genes: CHPT1 or CEPT1
   Evidence: PMID 3029085, 6295501

16. MAR08424, EC 3.1.3.75
   H2O + phosphocholine => choline + Pi  (cytosol)
   Genes: PHOSPHO1 Closed in the default model.

17. MAR00640, EC 2.3.1.6
   acetyl-CoA + choline => acetylcholine + CoA  (cytosol)
   Genes: CHAT Closed in the default model.

18. MAR00641, EC 3.1.1.7, 3.1.1.8
   acetylcholine + H2O => acetate + choline + H+  (cytosol)
   Genes: ACHE or BCHE Closed in the default model.

19. MAR00627, EC 4.1.1.65
   H+ + PS-LD pool => CO2 + PE-LD pool  (cytosol)
   Genes: PISD Closed in the default model.

20. MAR00622, EC 2.7.8.29
   PE-LD pool + serine => ethanolamine + PS-LD pool  (cytosol)
   Genes: PTDSS2
   Evidence: PMID 15052332

21. MAR00647, EC 4.3.1.7
   ethanolamine => acetaldehyde + H+ + NH3  (cytosol) Closed in the default model.

22. MAR00648, EC 2.7.1.82
   ATP + ethanolamine => ADP + ethanolamine-phosphate + H+  (cytosol)
   Genes: CHKB or CHKA or ETNK1 or ETNK2
   Evidence: PMID 216713, 9370318 Closed in the default model.

23. MAR00649, EC 3.1.3.75
   ethanolamine-phosphate + H2O => ethanolamine + Pi  (cytosol)
   Genes: PHOSPHO1
   Evidence: PMID 14983068 Closed in the default model.

24. MAR00651, EC 2.7.7.14
   CTP + ethanolamine-phosphate + H+ => CDP-ethanolamine + PPi  (cytosol)
   Genes: PCYT2
   Evidence: PMID 8385107

25. MAR00614, EC 2.7.8.1
   1,2-diacylglycerol-LD-PE pool + CDP-ethanolamine => CMP + H+ + PE-LD pool  (cytosol)
   Genes: CEPT1 or SELENOI
   Evidence: PMID 17132865

26. MAR00642, EC 3.1.4.4
   H2O + PE-LD pool => ethanolamine + H+ + phosphatidate-LD-PE pool  (cytosol)
   Genes: PLD1 or PLD3 or PLD2 or PLD4
   Evidence: PMID 1869526 Closed in the default model.

27. MAR00598, EC 3.1.3.4
   H2O + phosphatidate-LD-PE pool => 1,2-diacylglycerol-LD-PE pool + Pi  (cytosol)
   Genes: PLPP1 or LPIN2 or PLPPR2 or PLPPR4 or PLPPR3 or LPIN3 or LPIN1 or PLPP2 or PLPP5 or PLPP3 or PLPP4
   Evidence: PMID 8403799, 9370313

28. MAR00643, EC 3.1.1.4
   H2O + PE-LD pool => 1-acyl-PE pool + H+ + fatty acid pool  (cytosol)
   Genes: PLA2G10 or PLA2G3 or PLA2G4C or PLA2G4A or PLA2G2D or PLA2G12A or PLA2G5 or PLA2G12B or PLA2G2F or PLA2G4D or PLB1 or PLA2G4F or JMJD7-PLA2G4B or PLA2G1B or PLAAT3 or PLA2G6 or PLA2G2C or PLA2G4E or PLA2G2A or PLA2G2E or PLA2G4B

29. MAR00644, EC 2.3.1.23
   1-acyl-PE pool + acyl-CoA pool => CoA + PE-LD pool  (cytosol)
   Genes: LPCAT2 or LPCAT3 or LPCAT1 or LPCAT4 Closed in the default model.

30. MAR00653, EC 2.1.1.17
   PE-LD pool + SAM => H+ + PE-NME-LD pool + SAH  (cytosol)
   Genes: PEMT

31. MAR00654, EC 2.1.1.17
   PE-NME-LD pool + SAM => H+ + PPE-NME2-LD pool + SAH  (cytosol)
   Genes: PEMT
   Evidence: PMID 12431977

32. MAR00657, EC 2.1.1.17
   PPE-NME2-LD pool + SAM => H+ + PC-LD pool + SAH  (cytosol)
   Genes: PEMT
   Evidence: PMID 12431977

33. MAR00629, EC 3.1.4.4
   H2O + PC-LD pool => choline + H+ + phosphatidate-LD-PC pool  (cytosol)
   Genes: PLD1 or PLD3 or PLD2 or PLD4 or PLD6
   Evidence: PMID 10425394, 10818442, 1869526 Closed in the default model.

34. MAR00630, EC 3.1.1.4
   H2O + PC-LD pool => 2-lysolecithin pool + H+ + fatty acid pool  (cytosol)
   Genes: PLA2G10 or PLA2G3 or PLA2G4C or PLA2G4A or PLA2G2D or PLA2G12A or PLA2G5 or PLA2G12B or PLA2G2F or PLA2G4D or PLB1 or PLA2G4F or JMJD7-PLA2G4B or PLA2G1B or PLAAT3 or PLA2G6 or PLA2G2C or PLA2G4E or PLA2G2A or PLA2G2E or PLA2G4B
   Evidence: PMID 11275266, 14744027, 7356635 Closed in the default model.

35. MAR00632, EC 2.3.1.23
   2-lysolecithin pool + acyl-CoA pool => CoA + PC-LD pool  (cytosol)
   Genes: LPCAT2 or LPCAT3 or LPCAT1 or LPCAT4

36. MAR00634, EC 2.3.1.43
   cholesterol + PC-LD pool => 2-lysolecithin pool + cholesterol-ester pool  (cytosol)
   Genes: LCAT
   Evidence: PMID 4335615, 4340992, 9829992

37. MAR00633, EC 3.1.1.5
   2-lysolecithin pool + H2O => H+ + sn-glycerol-3-PC + fatty acid pool  (cytosol)
   Genes: LYPLA2 or PNPLA6 or PLA2G15 or LGALS13 or CLC or PLA2G4A or LYPLA1 or PNPLA7 or PNPLA8 or PLB1 or ASPG or CLCF1 Closed in the default model.

38. MAR00635, EC 3.1.4.2
   H2O + sn-glycerol-3-PC => choline + H+ + sn-glycerol-3-phosphate  (cytosol)
   Genes: GPCPD1

39. MAR00483, EC 1.1.5.3
   sn-glycerol-3-phosphate [cytosol] + ubiquinone [mitochondria] => DHAP [cytosol] + ubiquinol [mitochondria]
   Genes: GPD2
   Evidence: PMID 11955283, 2115809, 2923620, 3338458, 340460, 8401296, 8549872, 8579375, 9171333, 9244403, 9559543

40. MAR00478, EC 1.1.1.94
   DHAP + H+ + NADPH => NADP+ + sn-glycerol-3-phosphate  (cytosol)
   Genes: GPD1
   Evidence: PMID 16460752 Closed in the default model.

41. MAR00482, EC 1.1.5.3
   FAD + sn-glycerol-3-phosphate => DHAP + FADH2  (cytosol)
   Genes: GPD2

42. MAR00479, EC 1.1.1.8
   DHAP + H+ + NADH => NAD+ + sn-glycerol-3-phosphate  (cytosol)
   Genes: GPD1L or GPD1
   Evidence: PMID 17045662, 7772607 Closed in the default model.

43. Phosphatidyl-CMP: Glycerophosphate Phosphatidyltransferase, EC 2.7.8.11
   sn-glycerol-3-phosphate + CDP-diacylglycerol-CL pool => CMP + H+ + PGP-CL pool  (cytosol)
   Genes: PGS1
   Evidence: PMID 10799718

44. Phosphatidylglycerol Phosphate Phosphatase (Homo Sapiens), EC 3.1.3.27
   H2O + PGP-CL pool => Pi + PG-CL pool  (cytosol)
   Genes: PTPMT1
   Evidence: PMID 10799718

45. Cardiolipin Synthase (Homo Sapiens), EC 2.3.1.21
   PG-CL pool + CDP-diacylglycerol-CL pool => CL pool + CMP + H+  (cytosol)
   Genes: CRLS1
   Evidence: PMID 10799718

46. MAR09805, EC 3.1.4.38
   H2O + sn-glycerol-3-PC => glycerol + H+ + phosphocholine  (cytosol)
   Genes: ENPP6 Closed in the default model.

47. MAR00450, EC 2.7.1.30
   ATP + glycerol => ADP + H+ + sn-glycerol-3-phosphate  (cytosol)
   Genes: GK5 or GK2 or GK or GK3
   Evidence: PMID 15845384, 6316940

48. Glycerophosphocholine Phosphodiesterase, EC 3.1.4.2
   H2O + sn-glycerol-3-PC => choline + H+ + Glycerol 2-Phosphate  (cytosol)
   Genes: GPCPD1
   Evidence: PMID 182119, 3829393

49. MAR07597
   alkyl-glycerone-3-phosphate + 2 H+ + NADPH + fatty acid pool => 2-acyl-1-alkyl-sn-glycero-3-phosphate + H2O + NADP+  (cytosol)

50. MAR00645, EC 3.1.1.5
   1-acyl-PE pool + H2O => H+ + sn-glycerol-3-PE + fatty acid pool  (cytosol)
   Genes: LYPLA2 or PNPLA6 or PLA2G15 or LGALS13 or CLC or PLA2G4A or LYPLA1 or PNPLA7 or PNPLA8 or PLB1 or ASPG or CLCF1

51. MAR00646, EC 3.1.4.2
   H2O + sn-glycerol-3-PE => ethanolamine + H+ + sn-glycerol-3-phosphate  (cytosol)
   Genes: GPCPD1

52. MAR00615, EC 2.7.8.1
   1,2-diacylglycerol-LD-PS pool + CDP-ethanolamine => CMP + H+ + PE-PS-LD pool  (cytosol)
   Genes: CEPT1 or SELENOI
   Evidence: PMID 17132865

53. MAR00616, EC 4.1.1.65
   CO2 + PE-PS-LD pool => H+ + PS-LD pool  (cytosol)
   Genes: PISD
   Evidence: PMID 15052332, 6859873, 9211308

54. MAR00660, EC 3.1.4.4
   H2O + PS-LD pool => H+ + phosphatidate-LD-PS pool + serine  (cytosol)
   Genes: PLD1 or PLD3 or PLD2 or PLD4
   Evidence: PMID 11182251 Closed in the default model.

55. MAR00599, EC 3.1.3.4
   H2O + phosphatidate-LD-PS pool => 1,2-diacylglycerol-LD-PS pool + Pi  (cytosol)
   Genes: PLPP1 or LPIN2 or PLPPR2 or PLPPR4 or PLPPR3 or LPIN3 or LPIN1 or PLPP2 or PLPP5 or PLPP3 or PLPP4
   Evidence: PMID 8403799, 9370313

56. MAR04627, EC 2.1.1.103
   ethanolamine-phosphate + SAM => H+ + N-methylethanolamine-phosphate + SAH  (cytosol)
   Genes: CYP27A1
   Evidence: PMID 2403362 Closed in the default model.

57. MAR04838, EC 2.1.1.103
   N-methylethanolamine-phosphate + SAM => 2 H+ + phosphodimethylethanolamine + SAH  (cytosol)
   Genes: CYP27A1
   Evidence: PMID 2403362 Closed in the default model.

58. MAR04839, EC 2.1.1.103
   phosphodimethylethanolamine + SAM => phosphocholine + SAH  (cytosol)
   Genes: CYP27A1
   Evidence: PMID 2403362 Closed in the default model.

59. MAR00590, EC 2.3.1.51
   1-acylglycerol-3P pool + acyl-CoA pool => CoA + phosphatidate-LD-PE pool  (cytosol)
   Genes: ABHD5 or AGPAT4 or MBOAT2 or AGPAT5 or AGPAT3 or AGPAT2 or MBOAT1 or LCLAT1 or AGPAT1
   Evidence: PMID 16620771

60. MAR00591, EC 2.3.1.51
   1-acylglycerol-3P pool + acyl-CoA pool => CoA + phosphatidate-LD-PS pool  (cytosol)
   Genes: ABHD5 or AGPAT4 or MBOAT2 or AGPAT5 or AGPAT3 or AGPAT2 or MBOAT1 or LCLAT1 or AGPAT1
   Evidence: PMID 16620771

61. MAR00592, EC 2.3.1.51
   1-acylglycerol-3P pool + acyl-CoA pool => CoA + phosphatidate-LD-PI pool  (cytosol)
   Genes: ABHD5 or AGPAT4 or MBOAT2 or AGPAT5 or AGPAT3 or AGPAT2 or MBOAT1 or LCLAT1 or AGPAT1
   Evidence: PMID 16620771

62. MAR00600, EC 3.1.3.4
   H2O + phosphatidate-LD-PI pool => 1,2-diacylglycerol-LD-PI pool + Pi  (cytosol)
   Genes: PLPP1 or LPIN2 or PLPPR2 or PLPPR4 or PLPPR3 or LPIN3 or LPIN1 or PLPP2 or PLPP5 or PLPP3 or PLPP4
   Evidence: PMID 8403799, 9370313 Closed in the default model.

63. Phosphatidate Cytidylyltransferase, EC 2.7.7.41
   CTP + H+ + phosphatidate-LD-PI pool => CDP-diacylglycerol-LD-PI pool + PPi  (cytosol)
   Genes: CDS2 or CDS1

64. MAR00607, EC 2.7.7.41
   CDP-diacylglycerol-LD-PI pool + PPi => CTP + H+ + phosphatidate-LD-PI pool  (cytosol)
   Genes: CDS2 or CDS1
   Evidence: PMID 1330695, 9370329 Closed in the default model.

65. MAR00610, EC 2.7.8.11
   CDP-diacylglycerol-LD-PI pool + inositol => CMP + H+ + PI pool  (cytosol)
   Genes: CDIPT
   Evidence: PMID 9370331

66. MAR00593, EC 2.3.1.51
   1-acylglycerol-3P pool + acyl-CoA pool => CoA + phosphatidate-LD-SM pool  (cytosol)
   Genes: ABHD5 or AGPAT4 or MBOAT2 or AGPAT5 or AGPAT3 or AGPAT2 or MBOAT1 or LCLAT1 or AGPAT1
   Evidence: PMID 16620771

67. MAR00601, EC 3.1.3.4
   H2O + phosphatidate-LD-SM pool => 1,2-diacylglycerol-LD-SM pool + Pi  (cytosol)
   Genes: PLPP1 or LPIN2 or PLPPR2 or PLPPR4 or PLPPR3 or LPIN3 or LPIN1 or PLPP2 or PLPP5 or PLPP3 or PLPP4
   Evidence: PMID 8403799, 9370313

68. MAR00594, EC 2.3.1.51
   1-acylglycerol-3P-bile-PC pool + acyl-CoA-bile-PC pool => CoA + phosphatidate-bile-PC pool  (cytosol)
   Genes: ABHD5 or AGPAT4 or MBOAT2 or AGPAT5 or AGPAT3 or AGPAT2 or MBOAT1 or LCLAT1 or AGPAT1
   Evidence: PMID 16620771

69. MAR00602, EC 3.1.3.4
   H2O + phosphatidate-bile-PC pool => 1,2-diacylglycerol-bile-PC pool + Pi  (cytosol)
   Genes: PLPP1 or LPIN2 or PLPPR2 or PLPPR4 or PLPPR3 or LPIN3 or LPIN1 or PLPP2 or PLPP5 or PLPP3 or PLPP4
   Evidence: PMID 15258914, 17463059

70. MAR00613, EC 2.7.8.11
   CDP-diacylglycerol-LD-PI pool + inositol => CMP + H+ + PI pool  (endoplasmic reticulum)
   Genes: CDIPT
   Evidence: PMID 9370331

71. MAR07591, EC 1.1.1.2
   NADP+ + 1-acylglycerol-3P pool <=> acylglycerone-phosphate + H+ + NADPH  (cytosol)
   Genes: AKR1A1
   Evidence: PMID 7669785

72. MAR07594, EC 2.5.1.26
   acylglycerone-phosphate + Hydroxy Alkyl Chain => alkyl-glycerone-3-phosphate + H+ + fatty acid pool  (peroxisome)
   Genes: AGPS

73. MAR07612, EC 3.1.1.47
   2-acetyl-1-alkyl-sn-glycero-3-phosphocholine + H2O => 1-organyl-2-lyso-sn-glycero-3-phosphocholine + acetate + H+  (extracellular)
   Genes: PLA2G7 Closed in the default model.

74. MAR07755, EC 2.7.1.29
   ATP + glycerone => ADP + DHAP + H+  (extracellular)
   Genes: TKFC

75. MAR08362, EC 2.3.1.6
   acetylcholine + CoA => acetyl-CoA + choline  (nucleus)
   Genes: CHAT Closed in the default model.

76. MAR08421, EC 3.1.1.7, 3.1.1.8
   acetylcholine + H2O => acetate + choline + H+  (extracellular)
   Genes: ACHE or BCHE Closed in the default model.

77. MAR08519, EC 3.1.1.47
   2-acetyl-1-alkyl-sn-glycero-3-phosphocholine + H2O => 1-alkyl-2-lysoglycerol-3-phosphocholine + acetate + H+  (extracellular)
   Genes: PLA2G7 Closed in the default model.

78. MAR08522
   1-radyl-2-acyl-sn-glycero-3-phosphocholine + H2O => 1-alkyl-2-lysoglycerol-3-phosphocholine + H+ + fatty acid pool  (cytosol)

79. MAR08521
   1-alkyl-2-lysoglycerol-3-phosphocholine + acetyl-CoA => 2-acetyl-1-alkyl-sn-glycero-3-phosphocholine + CoA  (cytosol)
   Genes: LPCAT2 or LPCAT1 or LPCAT4 Closed in the default model.

80. MAR07611, EC 3.1.1.47
   2-acetyl-1-alkyl-sn-glycero-3-phosphocholine + H2O => 1-organyl-2-lyso-sn-glycero-3-phosphocholine + acetate + H+  (cytosol)
   Genes: PAFAH1B1 or PAFAH1B3 or PAFAH2 or ASPG or PAFAH1B2 Closed in the default model.

81. MAR07613, EC 2.3.1.67
   1-organyl-2-lyso-sn-glycero-3-phosphocholine + acetyl-CoA => 2-acetyl-1-alkyl-sn-glycero-3-phosphocholine + CoA  (cytosol)
   Genes: LPCAT2 or LPCAT1 Closed in the default model.

82. MAR08518, EC 3.1.1.47
   2-acetyl-1-alkyl-sn-glycero-3-phosphocholine + H2O => 1-alkyl-2-lysoglycerol-3-phosphocholine + acetate + H+  (cytosol)
   Genes: PAFAH1B1 or PAFAH1B3 or PAFAH2 or ASPG or PAFAH1B2 Closed in the default model.

83. RE3378C, EC 1.14.14.1
   1-alkyl-2-lysoglycerol-3-phosphocholine + H2O => choline + H+ + 1-Alkyl-Sn-Glycerol 3-Phosphate  (cytosol) Closed in the default model.

84. RE3039C
   acetyl-CoA + 1-Alkyl-Sn-Glycerol 3-Phosphate <=> CoA + 1-Alkyl-2-Acetyl-Sn-Glycerol 3-Phosphate  (cytosol)

85. Alkylacetylglycerophosphatase, EC 3.1.3.59
   H2O + 1-Alkyl-2-Acetyl-Sn-Glycerol 3-Phosphate <=> 1-alkyl-2-acetyl-sn-glycerol + Pi  (cytosol)
   Evidence: PMID 8786821

86. MAR08523, EC 3.1.4.4
   H2O + PC-LD pool => choline + H+ + phosphatidate-LD-PC pool  (Golgi apparatus)
   Genes: PLD1 or PLD3 or PLD2 or PLD4 Closed in the default model.

87. Phosphatidate Cytidylyltransferase, EC 2.7.7.41
   CTP + H+ + phosphatidate-LD-PI pool => PPi + CDP-diacylglycerol-LD-PI pool  (mitochondria)
   Genes: CDS2 or CDS1 Closed in the default model.

88. Diacylglycerol Phosphate Kinase (Homo Sapiens), EC 2.7.1.107
   1,2-diacylglycerol-LD-TAG pool + ATP <=> ADP + H+ + phosphatidate-LD-TAG pool  (nucleus)
   Genes: DGKZ or DGKI

89. Phosphatidylethanolamine N-Methyltransferase, EC 2.1.1.17
   PE-LD pool + 3 SAM => 3 H+ + PC-LD pool + 3 SAH  (endoplasmic reticulum)
   Genes: PEMT
   Evidence: PMID 9989271

90. MAR08525, EC 3.1.4.4
   H2O + PC-LD pool => choline + H+ + phosphatidate-LD-PC pool  (endoplasmic reticulum)
   Genes: PLD1 or PLD3 or PLD2 or PLD4 Closed in the default model.

91. Phosphatidylserine Decarboxylase, EC 4.1.1.65
   H+ + PS-LD pool => CO2 + PE-LD pool  (mitochondria)
   Genes: PISD
   Evidence: PMID 15052331, 9370338

92. Phosphatidylethanolamine N-Methyltransferase, EC 2.1.1.17
   PE-LD pool + 3 SAM => 3 H+ + 3 SAH + PC-LD pool  (mitochondria)
   Genes: PEMT
   Evidence: PMID 9989271

93. Choline Phosphatase, EC 3.1.4.4
   H2O + PC-LD pool => choline + H+ + phosphatidate-LD-PC pool  (mitochondria)
   Genes: PLD1
   Evidence: PMID 11481335, 8530346 Closed in the default model.

94. Alcohol Dehydrogenase (NADP+), EC 1.1.1.2
   alkyl-glycerone-3-phosphate + H+ + NADPH => NADP+ + 1-Alkyl-Sn-Glycerol 3-Phosphate  (cytosol)
   Genes: AKR1A1
   Evidence: PMID 3615425